E. coli iJR904 (bioasp/meneco-pp): Cofactor and Prosthetic Group Biosynthesis
Organism: an organism or community that the file does not name
129 reactions.
The model file names no subsystems; reactions are grouped by the subsystem or pathway that their identifiers have in BiGG, VMH, KEGG or MetaCyc, so a group may be only a fragment of its pathway.

reaction | equation | compartment | EC | gene rule | PMID
2MAHMP: 2-Methyl-4-amino-5-hydroxymethylpyrimidine diphosphatase | 2-Methyl-4-amino-5-hydroxymethylpyrimidine diphosphate + H2O -> H+ + 4-Amino-2-methyl-5-phosphomethylpyrimidine + Phosphate | cytosol | - | - | -
ADCL: 4-aminobenzoate synthase | 4-amino-4-deoxychorismate -> Pyruvate + H+ + 4-Aminobenzoate | cytosol | 4.1.3.38 | - | -
DXPS: 1-deoxy-D-xylulose 5-phosphate synthase | Glyceraldehyde 3-phosphate + H+ + Pyruvate -> CO2 + 1-deoxy-D-xylulose 5-phosphate | cytosol | 2.2.1.7 | - | -
PDX5PS: Pyridoxine 5'-phosphate synthase | 1-deoxy-D-xylulose 5-phosphate + NAD+ + O-Phospho-4-hydroxy-L-threonine -> CO2 + H+ + 2 H2O + Phosphate + Pyridoxine 5'-phosphate + NADH | cytosol | - | - | -
PDX5PO2: Pyridoxine 5'-phosphate oxidase (anaerboic | NAD+ + Pyridoxine 5'-phosphate -> H+ + Pyridoxal 5'-phosphate + NADH | cytosol | - | - | -
ALATA_D2: D-alanine transaminase | ala-D + Pyridoxal 5'-phosphate -> Pyruvate + Pyridoxamine 5'-phosphate | cytosol | - | - | -
HYPOE: Hypothetical enyme | H2O + Pyridoxamine 5'-phosphate -> Pyridoxamine + Phosphate | cytosol | 3.1.3.74 | - | -
PYAM5PO: Pyridoxamine 5'-phosphate oxidase | H2O + O2 + Pyridoxamine 5'-phosphate -> Hydrogen peroxide + Pyridoxal 5'-phosphate + Ammonium | cytosol | 1.4.3.5 | - | -
ALATA_L2: Alanine transaminase | ala-L + Pyridoxal 5'-phosphate -> Pyruvate + Pyridoxamine 5'-phosphate | cytosol | - | - | -
PDX5POi: Pyridoxine 5'-phosphate oxidase | O2 + Pyridoxine 5'-phosphate -> Hydrogen peroxide + Pyridoxal 5'-phosphate | cytosol | 1.4.3.5 | - | -
PDXPP: Pyridoxine 5-phosphate phosphatase | H2O + Pyridoxine 5'-phosphate -> Pyridoxine + Phosphate | cytosol | 3.1.3.74 | - | -
PYDXNK: Pyridoxine kinase | ATP C10H12N5O13P3 + Pyridoxine -> ADP C10H12N5O10P2 + H+ + Pyridoxine 5'-phosphate | cytosol | 2.7.1.35 | - | -
THZPSN: Thiazole phosphate synthesis | ATP C10H12N5O13P3 + cys-L + 1-deoxy-D-xylulose 5-phosphate + tyr-L -> H+ + 4-Hydroxy-benzyl alcohol + AMP C10H12N5O7P + 4-Methyl-5-(2-phosphoethyl)-thiazole + CO2 + ala-L + H2O + Diphosphate | cytosol | - | - | -
AOXSr: 8-amino-7-oxononanoate synthase | ala-L + H+ + Pimeloyl-CoA <-> CO2 + CoA + 8-Amino-7-oxononanoate | cytosol | 2.3.1.47 | - | -
AMAOTr: Adenosylmethionine-8-amino-7-oxononanoate transaminase | 8-Amino-7-oxononanoate + S-Adenosyl-L-methionine <-> 7,8-Diaminononanoate + S-Adenosyl-4-methylthio-2-oxobutanoate | cytosol | 2.6.1.62 | - | -
DBTS: Dethiobiotin synthase | ATP C10H12N5O13P3 + CO2 + 7,8-Diaminononanoate -> ADP C10H12N5O10P2 + 3 H+ + Phosphate + Dethiobiotin | cytosol | 6.3.3.3 | - | -
BTS4: Biotin synthase | S-Adenosyl-L-methionine + Dethiobiotin + Sulfur -> H+ + Biotin + dad-5 + met-L | cytosol | 2.8.1.6 | - | -
5DOAN: 5'-deoxyadenosine nuclosidase | dad-5 + H2O -> 5'-deoxyribose + Adenine | cytosol | - | - | -
ASP1DC: Aspartate 1-decarboxylase | asp-L + H+ -> CO2 + ala-B | cytosol | 4.1.1.11, 4.1.1.15 | - | -
PANTS: Pantothenate synthase | ala-B + ATP C10H12N5O13P3 + (R)-Pantoate -> H+ + Diphosphate + AMP C10H12N5O7P + (R)-Pantothenate | cytosol | 6.3.2.1 | - | -
PNTK: Pantothenate kinase | ATP C10H12N5O13P3 + (R)-Pantothenate -> ADP C10H12N5O10P2 + H+ + D-4'-Phosphopantothenate | cytosol | 2.7.1.33 | - | -
PPNCL2: Phosphopantothenate-cysteine ligase | D-4'-Phosphopantothenate + CTP C9H12N3O14P3 + cys-L -> H+ + N-((R)-4-Phosphopantothenoyl)-L-cysteine + Diphosphate + CMP C9H12N3O8P | cytosol | 6.3.2.5 | - | -
PPCDC: Phosphopantothenoylcysteine decarboxylase | N-((R)-4-Phosphopantothenoyl)-L-cysteine + H+ -> CO2 + Pantetheine 4'-phosphate | cytosol | 4.1.1.36 | - | -
PTPATi: Pantetheine-phosphate adenylyltransferase | ATP C10H12N5O13P3 + H+ + Pantetheine 4'-phosphate -> Dephospho-CoA + Diphosphate | cytosol | 2.7.7.3 | - | -
ASPO3: L-aspartate oxidase | asp-L + Ubiquinone-8 -> H+ + Iminoaspartate + Ubiquinol-8 | cytosol | - | - | -
QULNS: Quinolinate synthase | Dihydroxyacetone phosphate + Iminoaspartate -> 2 H2O + Quinolinate + Phosphate | cytosol | 2.5.1.72 | - | -
NNDPR: Nicotinate-nucleotide diphosphorylase (carboxylating) | 2 H+ + 5-Phospho-alpha-D-ribose 1-diphosphate + Quinolinate -> CO2 + Diphosphate + Nicotinate D-ribonucleotide | cytosol | 2.4.2.19 | - | -
NNDMBRT: Nicotinate-nucleotide dimethylbenzimidazole phosphoribosyltransferase | 5,6-Dimethylbenzimidazole + Nicotinate D-ribonucleotide -> H+ + Nicotinate + N1-(5-Phospho-alpha-D-ribosyl)-5,6-dimethylbenzimidazole | cytosol | 2.4.2.21 | - | -
RZ5PP: Alpha-ribazole 5-phosphate phosphatase | N1-(5-Phospho-alpha-D-ribosyl)-5,6-dimethylbenzimidazole + H2O -> N1-(alpha-D-ribosyl)-5,6-dimethylbenzimidazole + Phosphate | cytosol | 3.1.3.73 | - | -
ADOCBLS: Adenosylcobalamin 5'-phosphate synthase | Adenosine-GDP-cobinamide + N1-(alpha-D-ribosyl)-5,6-dimethylbenzimidazole -> H+ + GMP C10H12N5O8P + Adenosylcobalamin | cytosol | 2.7.8.26 | - | -
CBLAT: Cob(I)alamin adenosyltransferase | ATP C10H12N5O13P3 + Cob(I)alamin + H+ <-> Adenosylcobalamin + Inorganic triphosphate | cytosol | 2.5.1.17 | - | -
CBIAT: Cobinamide adenyltransferase | ATP C10H12N5O13P3 + Cobinamide + H+ <-> Adenosyl cobinamide + Inorganic triphosphate | cytosol | 2.5.1.17 | - | -
ADOCBIK: Adenosyl cobinamide kinase | Adenosyl cobinamide + ATP C10H12N5O13P3 -> ADP C10H12N5O10P2 + H+ + Adenosyl cobinamide phosphate | cytosol | 2.7.1.156 | - | -
ACBIPGT: Adenosyl cobinamide phosphate guanyltransferase | Adenosyl cobinamide phosphate + GTP C10H12N5O14P3 + H+ -> Adenosine-GDP-cobinamide + Diphosphate | cytosol | 2.7.7.62 | - | -
NAMNPP: Nicotinic acid mononucleotide pyrophosphorylase | ATP C10H12N5O13P3 + H2O + Nicotinate + 5-Phospho-alpha-D-ribose 1-diphosphate -> ADP C10H12N5O10P2 + Diphosphate + Phosphate + Nicotinate D-ribonucleotide | cytosol | 6.3.4.21 | - | -
ASPO4: L-aspartate oxidase | asp-L + Menaquinone 8 -> H+ + Menaquinol 8 + Iminoaspartate | cytosol | - | - | -
ASPO6: L-aspartate oxidase | asp-L + O2 -> H+ + Hydrogen peroxide + Iminoaspartate | cytosol | 1.4.3.16 | - | -
BSORx: Biotin sulfoxide reductase | D-biotin d-sulfoxide + H+ + NADH -> H2O + Biotin + NAD+ | cytosol | - | - | -
BSORy: Biotin sulfoxide reductase | D-biotin d-sulfoxide + H+ + NADPH -> NADP+ + H2O + Biotin | cytosol | 1.-.-.- | - | -
CDPMEK: 4-(cytidine 5'-diphospho)-2-C-methyl-D-erythritol kinase | 4-(cytidine 5'-diphospho)-2-C-methyl-D-erythritol + ATP C10H12N5O13P3 -> ADP C10H12N5O10P2 + H+ + 2-phospho-4-(cytidine 5'-diphospho)-2-C-methyl-D-erythritol | cytosol | 2.7.1.148 | - | -
MECDPS: 2-C-methyl-D-erythritol 2,4-cyclodiphosphate synthase | 2-phospho-4-(cytidine 5'-diphospho)-2-C-methyl-D-erythritol -> CMP C9H12N3O8P + 2-C-methyl-D-erythritol 2,4-cyclodiphosphate | cytosol | 4.6.1.12 | - | -
MECDPDH2: 2C-methyl-D-erythritol 2,4 cyclodiphosphate dehydratase | 2-C-methyl-D-erythritol 2,4-cyclodiphosphate + NADH -> H2O + 1-hydroxy-2-methyl-2-(E)-butenyl 4-diphosphate + NAD+ | cytosol | - | - | -
DMPPS: 1-hydroxy-2-methyl-2-(E)-butenyl 4-diphosphate reductase (dmpp) | 1-hydroxy-2-methyl-2-(E)-butenyl 4-diphosphate + H+ + NADH -> Dimethylallyl diphosphate + H2O + NAD+ | cytosol | 1.17.1.2 | - | -
DMATT: Dimethylallyltranstransferase | Dimethylallyl diphosphate + Isopentenyl diphosphate -> Diphosphate + Geranyl diphosphate | cytosol | 2.5.1.1 | - | -
GRTT: Geranyltranstransferase | Geranyl diphosphate + Isopentenyl diphosphate -> Farnesyl diphosphate + Diphosphate | cytosol | 2.5.1.10 | - | -
HEMEOS: Heme O synthase | Farnesyl diphosphate + H2O + Protoheme C34H30FeN4O4 -> Diphosphate + Heme O C49H56FeN4O5 | cytosol | 2.5.1.- | - | -
OCTDPS: Octaprenyl pyrophosphate synthase | Farnesyl diphosphate + 5 Isopentenyl diphosphate -> All-trans-Octaprenyl diphosphate + 5 Diphosphate | cytosol | 2.5.1.90 | - | -
DHNAOT4: 1,4-dihydroxy-2-naphthoate octaprenyltransferase | 1,4-Dihydroxy-2-naphthoate + H+ + All-trans-Octaprenyl diphosphate -> CO2 + 2-Demethylmenaquinol 8 + Diphosphate | cytosol | 2.5.1.74 | - | -
HBZOPT: Hydroxybenzoate octaprenyltransferase | 4-Hydroxybenzoate + All-trans-Octaprenyl diphosphate -> 3-Octaprenyl-4-hydroxybenzoate + Diphosphate | cytosol | 2.5.1.39 | - | -
OPHBDC: Octaprenyl-hydroxybenzoate decarboxylase | 3-Octaprenyl-4-hydroxybenzoate + H+ -> CO2 + 2-Octaprenylphenol | cytosol | 4.1.1.98 | - | -
OPHHX: 2-Octaprenylphenol hydroxylase | 2-Octaprenylphenol + 0.5 O2 -> 2-Octaprenyl-6-hydroxyphenol | cytosol | - | - | -
OPHHX3: 2-Octaprenylphenol hydroxylase (anaerobic) | 2-Octaprenylphenol + 2 ATP C10H12N5O13P3 + 3 H2O + NAD+ -> 2 ADP C10H12N5O10P2 + 3 H+ + 2 Phosphate + 2-Octaprenyl-6-hydroxyphenol + NADH | cytosol | - | - | -
UDCPDPS: Undecaprenyl diphosphate synthase | Farnesyl diphosphate + 8 Isopentenyl diphosphate -> Undecaprenyl diphosphate + 8 Diphosphate | cytosol | 2.5.1, 2.5.1.31, 2.5.1. | - | -
IPDPS: 1-hydroxy-2-methyl-2-(E)-butenyl 4-diphosphate reductase (ipdp) | 1-hydroxy-2-methyl-2-(E)-butenyl 4-diphosphate + H+ + NADH -> H2O + Isopentenyl diphosphate + NAD+ | cytosol | 1.17.1.2 | - | -
CHRPL: Chorismate pyruvate lyase | Chorismate -> Pyruvate + 4-Hydroxybenzoate | cytosol | 4.1.3.40 | - | -
DB4PS: 3,4-Dihydroxy-2-butanone-4-phosphate synthase | ru5p-D -> H+ + 3,4-dihydroxy-2-butanone 4-phosphate + Formate | cytosol | 4.1.99.12 | - | -
RBFSa: Riboflavin synthase | 4-(1-D-Ribitylamino)-5-aminouracil + 3,4-dihydroxy-2-butanone 4-phosphate -> 6,7-Dimethyl-8-(1-D-ribityl)lumazine + 2 H2O + Phosphate | cytosol | 2.5.1.78, 2.5.1.9 | - | -
RBFSb: Riboflavin synthase | 2 6,7-Dimethyl-8-(1-D-ribityl)lumazine -> 4-(1-D-Ribitylamino)-5-aminouracil + Riboflavin C17H20N4O6 | cytosol | 2.5.1.9 | - | -
FLVR: Flavin reductase | H+ + NADPH + Riboflavin C17H20N4O6 -> NADP+ + Reduced riboflavin | cytosol | 1.5.1.30, 1.5.1.41 | - | -
RBFK: Riboflavin kinase | ATP C10H12N5O13P3 + Riboflavin C17H20N4O6 -> ADP C10H12N5O10P2 + H+ + FMN C17H19N4O9P | cytosol | 2.7.1.26 | - | -
FMNAT: FMN adenylyltransferase | ATP C10H12N5O13P3 + FMN C17H19N4O9P + H+ -> Diphosphate + FAD | cytosol | 2.7.7.2 | - | -
FMNRx2: FMN reductase | FMN C17H19N4O9P + H+ + NADPH -> NADP+ + Reduced FMN | cytosol | 1.5.1.-, 1.5.1.38, 1.5.1.39 | - | -
DHBD: 2,3-dihydro-2,3-dihydroxybenzoate dehydrogenase | 2,3-Dihydro-2,3-dihydroxybenzoate + NAD+ <-> H+ + 2,3-Dihydroxybenzoate + NADH | cytosol | 1.3.1.28 | - | -
DHBS: 2,3-dihydroxybenzoate adenylate synthase | 2,3-Dihydroxybenzoate + ATP C10H12N5O13P3 + H+ -> Diphosphate + (2,3-Dihydroxybenzoyl)adenylate | cytosol | 2.7.7.58 | - | -
ENTCS: Enterochelin synthase | 3 (2,3-Dihydroxybenzoyl)adenylate + 3 L-seryl-AMP -> 9 H+ + Enterochelin + 6 AMP C10H12N5O7P | cytosol | - | - | -
DHBSH: 2,3-dihydroxybenzoylserine hydrolase | 2,3-dihydroxybenzoylserine + H2O -> 2,3-Dihydroxybenzoate + ser-L | cytosol | - | - | -
SERASr: (L-seryl)adenylate synthase | ATP C10H12N5O13P3 + H+ + ser-L <-> L-seryl-AMP + Diphosphate | cytosol | - | - | -
DHFS: Dihydrofolate synthase | ATP C10H12N5O13P3 + Dihydropteroate + glu-L -> ADP C10H12N5O10P2 + H+ + 7,8-Dihydrofolate + Phosphate | cytosol | 6.3.2.12, 6.3.2.17 | - | -
DHFR: Dihydrofolate reductase | 7,8-Dihydrofolate + H+ + NADPH <-> NADP+ + 5,6,7,8-Tetrahydrofolate | cytosol | 1.5.1.3 | - | -
DXYLK: 1-Deoxy-D-xylulose kinase | ATP C10H12N5O13P3 + 1-deoxy-D-xylulose -> ADP C10H12N5O10P2 + H+ + 1-deoxy-D-xylulose 5-phosphate | cytosol | 2.7.1 | - | -
E4PD: Erythrose 4-phosphate dehydrogenase | D-Erythrose 4-phosphate + H2O + NAD+ <-> 2 H+ + 4-Phospho-D-erythronate + NADH | cytosol | 1.2.1.72 | - | -
PERD: Erythronate 4-phosphate (4per) dehydrogenase | 4-Phospho-D-erythronate + NAD+ <-> 2-Oxo-3-hydroxy-4-phosphobutanoate + H+ + NADH | cytosol | 1.1.1.290 | - | -
OHPBAT: O-Phospho-4-hydroxy-L-threonine:2-oxoglutarate aminotransferase | glu-L + 2-Oxo-3-hydroxy-4-phosphobutanoate <-> 2-Oxoglutarate + O-Phospho-4-hydroxy-L-threonine | cytosol | 2.6.1.52 | - | -
4HTHRS: 4-Hydroxy-L-threonine synthase | H2O + O-Phospho-4-hydroxy-L-threonine -> 4-Hydroxy-L-threonine + Phosphate | cytosol | 4.2.3, 4.2.3.1 | - | -
FADRx: FAD reductase | FAD + H+ + NADH -> FADH2 + NAD+ | cytosol | 1.5.1.36, 1.5.1.37, 1.5.1.45 | - | -
FE3Ri: Fe(III) reduction | FADH2 + 2 Iron (Fe3+) -> 2 H+ + 2 Fe2+ + FAD | cytosol | - | - | -
FCLT: Ferrochelatase | Fe2+ + Protoporphyrin -> 2 H+ + Protoheme C34H30FeN4O4 | cytosol | 4.99.1.1 | - | -
SHCHF: Sirohydrochlorin ferrochelatase | Fe2+ + Sirohydrochlorin -> 3 H+ + Siroheme C42H36FeN4O16 | cytosol | 4.99.1.4 | - | -
GDPDPK: GDP diphosphokinase | ATP C10H12N5O13P3 + GDP C10H12N5O11P2 -> Guanosine 3',5'-bis(diphosphate) + H+ + AMP C10H12N5O7P | cytosol | 2.7.6.5 | - | -
PPGPPDP: Guanosine-3',5'-bis(diphosphate) 3'-diphosphatase | H2O + Guanosine 3',5'-bis(diphosphate) -> Diphosphate + GDP C10H12N5O11P2 | cytosol | 3.1.7.2 | - | -
GLUCYS: Gamma-glutamylcysteine synthetase | ATP C10H12N5O13P3 + cys-L + glu-L -> ADP C10H12N5O10P2 + H+ + Gamma-L-Glutamyl-L-cysteine + Phosphate | cytosol | 6.3.2.2 | - | -
GTHS: Glutathione synthetase | ATP C10H12N5O13P3 + Gamma-L-Glutamyl-L-cysteine + Glycine -> Reduced glutathione + ADP C10H12N5O10P2 + H+ + Phosphate | cytosol | 6.3.2.3 | - | -
FALGTHLs: Formaldehyde glutathione ligase (spontaneous) | Formaldehyde + Reduced glutathione <-> Hydroxymethylglutathione | cytosol | 4.4.1.22 | - | -
FALDH2: Formaldehyde dehydrogenase | Hydroxymethylglutathione + NAD+ <-> H+ + S-Formylglutathione + NADH | cytosol | 1.1.1, 1.1.1.284 | - | -
SFGTHi: S-Formylglutathione hydralase | S-Formylglutathione + H2O -> Reduced glutathione + H+ + Formate | cytosol | 3.1.2.12 | - | -
GTHOr: Glutathione oxidoreductase | Oxidized glutathione + H+ + NADPH <-> 2 Reduced glutathione + NADP+ | cytosol | 1.8.1.7 | - | -
GTPCI: GTP cyclohydrolase I | GTP C10H12N5O14P3 + H2O -> 2-Amino-4-hydroxy-6-(erythro-1,2,3-trihydroxypropyl)dihydropteridine triphosphate + H+ + Formate | cytosol | 3.5.4.16 | - | -
DHPTPE: Dihydroneopterin triphosphate 2'-epimerase | 2-Amino-4-hydroxy-6-(erythro-1,2,3-trihydroxypropyl)dihydropteridine triphosphate <-> Dihydromonapterin-triphosphate | cytosol | 5.1.99. | - | -
GTPCII2: GTP cyclohydrolase II (25drapp) | GTP C10H12N5O14P3 + 3 H2O -> 2,5-Diamino-6-(ribosylamino)-4-(3H)-pyrimidinone 5'-phosphate + 2 H+ + Diphosphate + Formate | cytosol | 3.5.4.25 | - | -
DHPPDA2: Diaminohydroxyphosphoribosylaminopryrimidine deaminase (25drapp) | 2,5-Diamino-6-(ribosylamino)-4-(3H)-pyrimidinone 5'-phosphate + H2O + H+ -> 5-Amino-6-(5'-phosphoribosylamino)uracil + Ammonium | cytosol | 3.5.4.26 | - | -
APRAUR: 5-amino-6-(5-phosphoribosylamino)uracil reductase | 5-Amino-6-(5'-phosphoribosylamino)uracil + H+ + NADPH -> NADP+ + 5-Amino-6-(5'-phosphoribitylamino)uracil | cytosol | 1.1.1.193 | - | -
PMDPHT: Pyrimidine phosphatase | 5-Amino-6-(5'-phosphoribitylamino)uracil + H2O -> 4-(1-D-Ribitylamino)-5-aminouracil + Phosphate | cytosol | 3.1.3.-, 3.1.3.104 | - | -
GTPDPK: GTP diphosphokinase | ATP C10H12N5O13P3 + GTP C10H12N5O14P3 -> H+ + AMP C10H12N5O7P + Guanosine 3'-diphosphate 5'-triphosphate | cytosol | 2.7.6.5 | - | -
GTPDPDP: Guanosine-5'-triphosphate,3'-diphosphate diphosphatase | Guanosine 3'-diphosphate 5'-triphosphate + H2O -> Guanosine 3',5'-bis(diphosphate) + H+ + Phosphate | cytosol | 3.6.1.11, 3.6.1.40 | - | -
HETZK: Hydroxyethylthiazole kinase | 4-Methyl-5-(2-hydroxyethyl)-thiazole + ATP C10H12N5O13P3 -> ADP C10H12N5O10P2 + H+ + 4-Methyl-5-(2-phosphoethyl)-thiazole | cytosol | 2.7.1.50 | - | -
HMPK1: Hydroxymethylpyrimidine kinase (ATP) | 4-Amino-5-hydroxymethyl-2-methylpyrimidine + ATP C10H12N5O13P3 -> ADP C10H12N5O10P2 + H+ + 4-Amino-2-methyl-5-phosphomethylpyrimidine | cytosol | 2.7.1.49 | - | -
HPPK2: 6-hydroxymethyl-dihydropterin pyrophosphokinase | 6-hydroxymethyl dihydropterin + ATP C10H12N5O13P3 -> H+ + AMP C10H12N5O7P + 6-hydroxymethyl-dihydropterin pyrophosphate | cytosol | 2.7.6.3 | - | -
ICHORS: Isochorismate synthase | Chorismate <-> Isochorismate | cytosol | 5.4.4.2 | - | -
SHCHCS2: 2-succinyl-6-hydroxy-2,4-cyclohexadiene 1-carboxylate synthase | Isochorismate + Succinate semialdehyde-thiamin diphosphate anion -> Pyruvate + Thiamine diphosphate + 2-Succinyl-6-hydroxy-2,4-cyclohexadiene-1-carboxylate | cytosol | - | - | -
TDP: Thiamin pyrophosphatase | H2O + Thiamine diphosphate -> H+ + Thiamin monophosphate + Phosphate | cytosol | 3.6.1, 3.6.1.-, 3.6.1.15 | - | -
TMPK: Thiamine-phosphate kinase | ATP C10H12N5O13P3 + Thiamin monophosphate -> ADP C10H12N5O10P2 + Thiamine diphosphate | cytosol | 2.7.4.16 | - | -
MOHMT: 3-methyl-2-oxobutanoate hydroxymethyltransferase | 3-Methyl-2-oxobutanoate + H2O + 5,10-Methylenetetrahydrofolate -> 5,6,7,8-Tetrahydrofolate + 2-Dehydropantoate | cytosol | 2.1.2.11 | - | -
DPR: 2-dehydropantoate 2-reductase | 2-Dehydropantoate + H+ + NADPH -> NADP+ + (R)-Pantoate | cytosol | 1.1.1.169 | - | -
NADK: NAD kinase | ATP C10H12N5O13P3 + NAD+ -> ADP C10H12N5O10P2 + NADP+ + H+ | cytosol | 2.7.1.23 | - | -
NADN: NAD nucleosidase | H2O + NAD+ -> H+ + Nicotinamide + ADPribose C15H21N5O14P2 | cytosol | 3.2.2.5, 3.2.2.6, 3.5.1.- | - | -
NNAM: Nicotinamidase | H2O + Nicotinamide -> Nicotinate + Ammonium | cytosol | 3.5.1.19 | - | -
NADPPPS: NADP phosphatase | H2O + NADP+ -> Phosphate + NAD+ | cytosol | 3.1.3.-, 3.1.3.1, 3.1.3.2 | - | -
NMNAT: Nicotinamide-nucleotide adenylyltransferase | ATP C10H12N5O13P3 + H+ + NMN C11H14N2O8P -> Diphosphate + NAD+ | cytosol | 2.7.7.1, 2.7.7.18 | - | -
NMNDA: Nicotinamide-nucleotide amidase | H2O + NMN C11H14N2O8P -> Ammonium + Nicotinate D-ribonucleotide | cytosol | 3.5.1.42 | - | -
NMNN: NMN nucleosidase | H2O + NMN C11H14N2O8P -> H+ + Alpha-D-Ribose 5-phosphate + Nicotinamide | cytosol | 3.2.2.14 | - | -
OMPHHX3: 2-octaprenyl-6-methoxyphenol hydroxylase (anaerobic) | 2-Octaprenyl-6-methoxyphenol + 2 ATP C10H12N5O13P3 + 3 H2O + NAD+ -> 2 ADP C10H12N5O10P2 + 3 H+ + 2-Octaprenyl-6-methoxy-1,4-benzoquinol + 2 Phosphate + NADH | cytosol | - | - | -
OMBZLM: 2-Octaprenyl-6-methoxy-benzoquinol methylase | 2-Octaprenyl-6-methoxy-1,4-benzoquinol + S-Adenosyl-L-methionine -> H+ + 2-Octaprenyl-3-methyl-6-methoxy- 1,4-benzoquinol + S-Adenosyl-L-homocysteine | cytosol | 2.1.1.201 | - | -
OMMBLHX: 2-Octaprenyl-3-methyl-6-methoxy-1,4-benzoquinol hydroxylase | 2-Octaprenyl-3-methyl-6-methoxy- 1,4-benzoquinol + 0.5 O2 -> 2-Octaprenyl-3-methyl-5-hydroxy-6-methoxy-1,4-benzoquinol | cytosol | - | - | -
DMQMT: 3-Dimethylubiquinonol 3-methyltransferase | 2-Octaprenyl-3-methyl-5-hydroxy-6-methoxy-1,4-benzoquinol + S-Adenosyl-L-methionine -> H+ + Ubiquinol-8 + S-Adenosyl-L-homocysteine | cytosol | 2.1.1.64 | - | -
PYDXK: Pyridoxal kinase | ATP C10H12N5O13P3 + Pyridoxal -> ADP C10H12N5O10P2 + H+ + Pyridoxal 5'-phosphate | cytosol | 2.7.1.35 | - | -
SUCBZL: O-succinylbenzoate-CoA ligase | ATP C10H12N5O13P3 + CoA + O-Succinylbenzoate -> O-Succinylbenzoyl-CoA + Diphosphate + AMP C10H12N5O7P | cytosol | 6.2.1.26 | - | -
NPHS: Naphthoate synthase | O-Succinylbenzoyl-CoA -> 1,4-Dihydroxy-2-naphthoate + CoA | cytosol | 4.1.3.36 | - | -
TMK: Thiamine kinase | ATP C10H12N5O13P3 + Thiamin -> ADP C10H12N5O10P2 + H+ + Thiamin monophosphate | cytosol | 2.7.1.89 | - | -
CPPPGO2: Oxygen Independent coproporphyrinogen-III oxidase | 2 S-Adenosyl-L-methionine + Coproporphyrinogen III -> 2 CO2 + 2 dad-5 + Protoporphyrinogen IX + 2 met-L | cytosol | 1.3.98.3, 1.3.99.22 | - | -
PPPGO: Protoporphyrinogen oxidase (aerobic) | 1.5 O2 + Protoporphyrinogen IX -> 3 H2O + Protoporphyrin | cytosol | 1.3.3.4 | - | -
G1SAT: Glutamate-1-semialdehyde aminotransferase | L-Glutamate 1-semialdehyde <-> 5-Amino-4-oxopentanoate | cytosol | 5.4.3.8 | - | -
PPBNGS: Porphobilinogen synthase | 2 5-Amino-4-oxopentanoate -> H+ + 2 H2O + Porphobilinogen | cytosol | 4.2.1.24 | - | -
HMBS: Hydroxymethylbilane synthase | H2O + 4 Porphobilinogen -> Hydroxymethylbilane + 4 Ammonium | cytosol | 2.5.1.61, 4.3.1.8 | - | -
UPP3S: Uroporphyrinogen-III synthase | Hydroxymethylbilane -> Uroporphyrinogen III + H2O | cytosol | 4.2.1.75 | - | -
UPP3MT: Uroporphyrinogen methyltransferase | 2 S-Adenosyl-L-methionine + Uroporphyrinogen III -> H+ + Dihydrosirohydrochlorin + 2 S-Adenosyl-L-homocysteine | cytosol | 2.1.1.107 | - | -
SHCHD2: Sirohydrochlorin dehydrogenase (NAD) | Dihydrosirohydrochlorin + NAD+ -> H+ + Sirohydrochlorin + NADH | cytosol | 1.3.1.76 | - | -
UPPDC1: Uroporphyrinogen decarboxylase (uroporphyrinogen III) | 4 H+ + Uroporphyrinogen III -> Coproporphyrinogen III + 4 CO2 | cytosol | 4.1.1.37 | - | -
GLUTRR: Glutamyl-tRNA reductase | L-Glutamyl-tRNA(Glu) + H+ + NADPH -> L-Glutamate 1-semialdehyde + NADP+ + TRNA (Glu) | cytosol | 1.2.1.70 | - | -
GLUTRS: Glutamyl-tRNA synthetase | ATP C10H12N5O13P3 + glu-L + TRNA (Glu) -> Diphosphate + AMP C10H12N5O7P + L-Glutamyl-tRNA(Glu) | cytosol | 6.1.1, 6.1.1.17, 6.1.1.24 | - | -